One subsystem of GCA_000012845.1 (dienerlab/2026_strain_course), a genome-scale metabolic model of an organism or community that the file does not name: 32 reactions and 14 genes.

reaction | equation | compartment | EC | gene rule | PMID
L-Glutamate:NAD+ oxidoreductase (deaminating) | H2O + NAD + L-Glutamate <=> H+ + NADH + 2-Oxoglutarate + NH3 | cytosol | 1.4.1.3 | CP000140_1_3839 or CP000140_1_3844 | -
(S)-malate:NAD+ oxidoreductase | NAD + L-Malate <=> H+ + NADH + Oxaloacetate | cytosol | 1.1.1.37 | CP000140_1_388 | -
acetyl-CoA:oxaloacetate C-acetyltransferase (thioester-hydrolysing) | H2O + Acetyl-CoA + Oxaloacetate => H+ + CoA + Citrate | cytosol | 2.3.3.3, 2.3.3.16, 2.3.3.1 | - | -
citrate hydroxymutase | Citrate <=> Isocitrate | cytosol | 4.2.1.3 | CP000140_1_1092 | -
Isocitrate:NADP+ oxidoreductase (decarboxylating) | NADP + Isocitrate => CO2 + NADPH + 2-Oxoglutarate | cytosol | 1.1.1.42 | CP000140_1_1093 | -
Isocitrate:NADP+ oxidoreductase (decarboxylating) | NADP + Isocitrate <=> H+ + NADPH + Oxalosuccinate | cytosol | 1.1.1.42 | CP000140_1_1093 | -
oxalosuccinate carboxy-lyase (2-oxoglutarate-forming) | H+ + Oxalosuccinate => CO2 + 2-Oxoglutarate | cytosol | 1.1.1.42 | CP000140_1_1093 | -
Isocitrate:NADP+ oxidoreductase | NADP + D-threo-Isocitric acid <=> H+ + NADPH + Oxalosuccinate | cytosol | 1.1.1.42 | CP000140_1_1093 | -
Isocitrate:NADP+ oxidoreductase | NADP + D-erythro-Isocitric acid <=> H+ + NADPH + Oxalosuccinate | cytosol | 1.1.1.42 | CP000140_1_1093 | -
isocitrate hydro-lyase (cis-aconitate-forming) | Isocitrate <=> H2O + cis-Aconitate | cytosol | 4.2.1.3 | CP000140_1_1092 | -
citrate hydro-lyase (cis-aconitate-forming) | Citrate <=> H2O + cis-Aconitate | cytosol | 4.2.1.3 | CP000140_1_1092 | -
isocitrate hydro-lyase (cis-aconitate-forming) | D-threo-Isocitric acid <=> H2O + cis-Aconitate | cytosol | 4.2.1.3 | CP000140_1_1092 | -
isocitrate hydro-lyase (cis-aconitate-forming) | D-erythro-Isocitric acid <=> H2O + cis-Aconitate | cytosol | 4.2.1.3 | CP000140_1_1092 | -
citrate hydroxymutase | Citrate <=> D-threo-Isocitric acid | cytosol | 4.2.1.3 | CP000140_1_1092 | -
Isocitrate:NADP+ oxidoreductase (decarboxylating) | NADP + D-threo-Isocitric acid => CO2 + NADPH + 2-Oxoglutarate | cytosol | 1.1.1.42 | CP000140_1_1093 | -
citrate hydroxymutase | Citrate <=> D-erythro-Isocitric acid | cytosol | 4.2.1.3 | CP000140_1_1092 | -
Isocitrate:NADP+ oxidoreductase (decarboxylating) | NADP + D-erythro-Isocitric acid => CO2 + NADPH + 2-Oxoglutarate | cytosol | 1.1.1.42 | CP000140_1_1093 | -
(R)-Methylmalonyl-CoA CoA-carbonylmutase | L-methylmalonyl-CoA <=> Succinyl-CoA | cytosol | 5.4.99.2 | CP000140_1_2328 and CP000140_1_2329 | -
Succinate:CoA ligase (ADP-forming) | ATP + CoA + Succinate <=> ADP + Phosphate + Succinyl-CoA | cytosol | 6.2.1.5 | - | -
(S)-malate hydro-lyase (fumarate-forming) | L-Malate <=> H2O + Fumarate | cytosol | 4.2.1.2 | CP000140_1_1681 or CP000140_1_2787 or CP000140_1_592 | -
fumarate reductase | Fumarate + Menaquinol 8 => Succinate + Menaquinone 8 | cytosol | 1.3.5.1 | CP000140_1_3053 | -
fumarate reductase complex (i.e. FRD, involved in anaerobic respiration, repressed in aerobic respiration) | Succinate + Ubiquinone-8 => Fumarate + Ubiquinol-8 | cytosol | 1.3.5.1 | CP000140_1_3053 | -
fumarate reductase | Fumarate + 2-Demethylmenaquinol 8 => Succinate + 2-Demethylmenaquinone 8 | cytosol | 1.3.5.1 | CP000140_1_3053 | -
Succinic dehydrogenase | Succinate + Ubiquinone-6 => Fumarate + Ubiquinol-6 | cytosol | 1.3.5.1 | CP000140_1_3053 | -
fumarate reductase | Fumarate + Menaquinol6 => Succinate + Menaquinone6 | cytosol | 1.3.5.1 | CP000140_1_3053 | -
succinate dehydrogenase (menaquinol 7:0 proton) | Fumarate [cytosol] + mql7 [extracellular space] <=> Succinate [cytosol] + Menaquinone 7 [extracellular space] | several | 1.3.5.1 | CP000140_1_3053 | -
succinate dehydrogenase (methylmenaquinol 7: 0proton) | Fumarate [cytosol] + methymenaquinol 7 [extracellular space] => Succinate [cytosol] + methylmenaquinone 7 [extracellular space] | several | 1.3.5.1 | CP000140_1_3053 | -
Propanoyl-CoA:carbon-dioxide ligase (ADP-forming) | ATP + H2CO3 + Propionyl-CoA => H+ + ADP + Phosphate + D-methylmalonyl-CoA | cytosol | 6.4.1.3 | CP000140_1_165 or CP000140_1_655 or CP000140_1_77 | -
Methylmalonyl-CoA epimerase | L-methylmalonyl-CoA <=> D-methylmalonyl-CoA | cytosol | 5.1.99.1 | - | -
Itaconate:CoA ligase (ADP-forming) | H+ + ATP + CoA + Itaconate <=> ADP + Phosphate + Itaconyl-CoA | cytosol | 6.2.1.5 | - | -
3-(3,5-Diiodo-4-hydroxyphenyl)lactate:NAD+ oxidoreductase | NAD + 3-(3,5-Diiodo-4-hydroxyphenyl)lactate <=> H+ + NADH + 3,5-Diiodo-4-hydroxyphenylpyruvate | cytosol | 1.1.1.37 | CP000140_1_388 | -
butanoyl-CoA:carbon-dioxide ligase (ADP-forming) | 4 H+ + ATP + H2CO3 + Butyryl-CoA => ADP + Phosphate + Ethylmalonyl-CoA | cytosol | 6.4.1.3 | CP000140_1_165 or CP000140_1_655 or CP000140_1_77 | -

Subsystem: methylaspartate cycle